MGYG000316505.gff (ParkinsonLab/ChickenGIT_modeling): pentose phosphate pathway (non-oxidative branch) II
Organism: an organism or community that the file does not name
6 reactions and 2 genes.

reaction | equation | compartment | EC | gene rule | PMID
diphosphate:D-fructose-6-phosphate 1-phosphotransferase | PPi + D-fructose-6-phosphate -> Phosphate + H+ + D-fructose-1,6-bisphosphate | cytosol | 2.7.1.90 | MGYG000316505_1_11582_12709 | -
D-fructose-1,6-bisphosphate D-glyceraldehyde-3-phosphate-lyase (glycerone-phosphate-forming) | D-fructose-1,6-bisphosphate <-> Glycerone-phosphate + Glyceraldehyde3-phosphate | cytosol | 4.1.2.13, 4.1.2.7 | MGYG000316505_4_69305_70234 | -
Sedoheptulose 1,7-bisphosphate D-glyceraldehyde-3-phosphate-lyase | Sedoheptulose 1,7-bisphosphate <-> Glycerone-phosphate + D-Erythrose4-phosphate | cytosol | 4.1.2.13, 4.1.2.7 | MGYG000316505_4_69305_70234 | -
D-Fructose 1-phosphate D-glyceraldehyde-3-phosphate-lyase | D-fructose-1-phosphate <-> Glycerone-phosphate + D-Glyceraldehyde | cytosol | 4.1.2.13, 4.1.2.7 | MGYG000316505_4_69305_70234 | -
beta-D-fructose-1,6-bisphosphate D-glyceraldehyde-3-phosphate-lyase (glycerone-phosphate-forming) | 1,6-di-O-phosphonato-beta-D-fructofuranose <-> Glycerone-phosphate + Glyceraldehyde3-phosphate | cytosol | 4.1.2.13, 4.1.2.7 | MGYG000316505_4_69305_70234 | -
diphosphate:beta-D-fructose-6-phosphate 1-phosphotransferase | PPi + 6-O-phosphonato-beta-D-fructofuranose -> Phosphate + H+ + 1,6-di-O-phosphonato-beta-D-fructofuranose | cytosol | 2.7.1.90 | MGYG000316505_1_11582_12709 | -